Pathway: Glycerolipid metabolism - Wolbachia endosymbiont strain TRS of Brugia malayi
KEGG pathway wbm00561
Organism: Wolbachia endosymbiont strain TRS of Brugia malayi (Prokaryotes > Bacteria > Alphaproteobacteria > Wolbachia)
Projected from a reference pathway through KEGG orthologs, so not all of it need apply to this organism.
Class: Metabolism > Lipid metabolism

## Reactions
* 1-Acyl-sn-glycerol 3-phosphate => Phosphatidate. Phosphatidate + CoA <=> 1-Acyl-sn-glycerol 3-phosphate + Acyl-CoA (R02241, EC 2.3.1.51). Catalysed by 1-acyl-sn-glycerol-3-phosphate acyltransferase: Wbm0733.
* Acyl phosphate + sn-Glycerol 3-phosphate => 1-Acyl-sn-glycerol 3-phosphate. Acyl phosphate + sn-Glycerol 3-phosphate <=> 1-Acyl-sn-glycerol 3-phosphate + Orthophosphate (R12241, EC 2.3.1.275). Catalysed by acyl phosphate:glycerol-3-phosphate acyltransferase: Wbm0423.
* Acyl-[acyl-carrier protein] => Acyl phosphate. Acyl-[acyl-carrier protein] + Orthophosphate <=> Acyl phosphate + Acyl-carrier protein (R12240, EC 2.3.1.274). Catalysed by phosphate acyltransferase: Wbm0615.
